agita_genomic (mishakula-group/Dechloromonas_agitata_GSM): colupulone and cohumulone biosynthesis
Organism: an organism or community that the file does not name
3 reactions and 4 genes.

- ATP-c0 + CoA-c0 + Acetate-c0 => PPi-c0 + H+-c0 + AMP-c0 + Acetyl-CoA-c0 in the cytosol. Acetate:CoA ligase (AMP-forming) (EC 6.2.1.1), encoded by NZ_KI912532_1_2342188_2344128 or NZ_KI912532_1_2902659_2904281 or NZ_KI912532_1_3363331_3361457 or NZ_KI912532_1_673582_671651.
- ATP-c0 + Acetate-c0 => PPi-c0 + Acetyl adenylate-c0 in the cytosol. ATP:acetate adenylyltransferase (EC 6.2.1.1), encoded by NZ_KI912532_1_2342188_2344128 or NZ_KI912532_1_2902659_2904281 or NZ_KI912532_1_3363331_3361457 or NZ_KI912532_1_673582_671651.
- CoA-c0 + Acetyl adenylate-c0 => H+-c0 + AMP-c0 + Acetyl-CoA-c0 in the cytosol. acetyl adenylate:CoA acetyltransferase (EC 6.2.1.1), encoded by NZ_KI912532_1_2342188_2344128 or NZ_KI912532_1_2902659_2904281 or NZ_KI912532_1_3363331_3361457 or NZ_KI912532_1_673582_671651.

Genes: NZ_KI912532_1_2342188_2344128, NZ_KI912532_1_2902659_2904281, NZ_KI912532_1_3363331_3361457, NZ_KI912532_1_673582_671651